267747.3 (emmamglass/PATHGENN): Drug metabolism - other enzymes
Organism: Cutibacterium acnes KPA171202
11 reactions and 13 genes.
The model file names no subsystems; reactions are grouped by the subsystem or pathway that their identifiers have in BiGG, VMH, KEGG or MetaCyc, so a group may be only a fragment of its pathway.
Identifiers like pac:PPA1725 are KEGG genes, often of other species, which seem to stand in for this genome's matching genes.

1. ATP:5-fluorouridine 5'-phosphotransferase (rxn11760_c), EC 2.7.1.48
   5-Fluorouridine + ATP ⇌ 5-Fluorouridine monophosphate + ADP + H+  (cytosol)
   Genes: pac:PPA1725 or brx:BH708_06830

2. 5'-deoxy-5-fluorocytidine aminohydrolase (rxn11749_c), EC 3.5.4.5
   5'-Deoxy-5-fluorocytidine + H2O + H+ ⇌ Doxifluridine + NH3  (cytosol)
   Genes: dau:Daud_2046 or pak:HMPREF0675_4783

3. 6-Methylthiopurine 5'-Monophosphate Ribonucleotide:Diphosphate Phospho-D-Ribosyltransferase (rxn11766_c), EC 2.4.2.8
   6-Methylmercaptopurine + PRPP ⇌ 6-Methylthioinosine-5'-monophosphate + PPi + H+  (cytosol)
   Genes: pac:PPA0259

4. 6-Thioinosine 5'-Monophosphate:Diphosphate Phospho-D-Ribosyltransferase (rxn11765_c), EC 2.4.2.8
   Mercaptopurine + PRPP ⇌ 6-Thioinosine 5'-monophosphate + PPi + H+  (cytosol)
   Genes: pac:PPA0259

5. 6-thioinosine 5'-monophosphate:NAD+ oxidoreductase (rxn11768_c), EC 1.1.1.205
   6-Thioinosine 5'-monophosphate + H2O + NAD ⇌ 6-Thioxanthine 5'-monophosphate + NADH + H+  (cytosol)
   Genes: pac:PPA0708 or pac:PPA1768 or pac:PPA1767

6. 6-Thioxanthine 5'-Monophosphate:L-Glutamine Amido-Ligase (Amp-Forming) (rxn11772_c), EC 6.3.5.2
   6-Thioxanthine 5'-monophosphate + H2O + ATP + L-Glutamine ⇌ 6-Thioguanosine monophosphate + PPi + AMP + L-Glutamate + 3 H+  (cytosol)
   Genes: orz:FNH13_05505 or pac:PPA1764

7. 6-Thioguanosine Monophosphate:Diphosphate Phospho-D-Ribosyltransferase (rxn11773_c), EC 2.4.2.8
   Thioguanine + PRPP ⇌ PPi + H+ + 6-Thioguanosine monophosphate  (cytosol)
   Genes: pac:PPA0259

8. 5'-deoxy-5-fluorouridine:phosphate deoxy-alpha-D-ribosyltransferase (rxn11750_c), EC 2.4.2.4
   5-FU + 5-Deoxyribose-1-phosphate → Phosphate + Doxifluridine  (cytosol)
   Genes: pac:PPA1367

9. 5-fluorodeoxyuridine:phosphate deoxy-alpha-D-ribosyltransferase (rxn11758_c), EC 2.4.2.4
   deoxyribose-1-phosphate + 5-FU → Floxuridine + Phosphate  (cytosol)
   Genes: pac:PPA1367

10. ATP:5-fluorodeoxyuridine 5'-phosphotransferase (rxn11761_c), EC 2.7.1.21
   ATP + Floxuridine ⇌ 5-Fluorodeoxyuridine monophosphate + ADP + H+  (cytosol)
   Genes: pac:PPA1049

11. SN38 glucuronide glucuronosohydrolase (rxn15727_c), EC 3.2.1.31
   SN-38G + H2O ⇌ SN-38 + beta-D-Glucuronic acid  (cytosol)
   Genes: pac:PPA2333

Genes: pac:PPA1725, brx:BH708_06830, dau:Daud_2046, pak:HMPREF0675_4783, orz:FNH13_05505, pac:PPA1764, pac:PPA0708, pac:PPA1768, pac:PPA1767, pac:PPA0259, pac:PPA1367, pac:PPA1049, pac:PPA2333